One subsystem of Path2Models BMID000000140549, a genome-scale metabolic model of Shewanella frigidimarina (strain NCIMB 400): 7 reactions and 23 genes.
The model assigns no subsystems; reactions are grouped by the KEGG pathway of their KEGG reaction, so a group may be only a fragment of its pathway. Arrows are two-way because the pipeline did not curate directions.

- H2O + L-glutamine zwitterion <=> NH4(+) + L-glutamate in the intracellular. L-Glutamine amidohydrolase (EC 1.4.1.13, 1.4.7.1, 3.5.1.2, 3.5.1.38, 4.3.3.6, 6.3.5.4, 6.3.5.5), encoded by glsB or glnA or SFRI_RS15560 or MetaCyc_GIXS_571_MONOMER or MetaCyc_GIXS_657_MONOMER or MetaCyc_GIXS_1667_MONOMER or MetaCyc_GIXS_2841_MONOMER or MetaCyc_GIXS_1015_MONOMER or MetaCyc_GIXS_1016_MONOMER or MetaCyc_GIXS_2981_MONOMER or MetaCyc_GIXS_3064_MONOMER or MetaCyc_GIXS_3065_MONOMER.
- H2O + NAD(+) + L-glutamate <=> H(+) + NADH(2-) + NH4(+) + 2-oxoglutarate in the intracellular. L-glutamate:NAD+ oxidoreductase (deaminating) (EC 1.4.1.2, 1.4.1.3, 1.4.1.4), encoded by SFRI_RS11455 or SFRI_RS10935 or gltB or SFRI_RS15255 or MetaCyc_GIXS_2304_MONOMER.
- H2O + NADP(+) + L-glutamate <=> H(+) + NH4(+) + 2-oxoglutarate + NADPH in the intracellular. L-Glutamate:NADP+ oxidoreductase (deaminating) (EC 1.4.1.13, 1.4.1.2, 1.4.1.3, 1.4.1.4), encoded by SFRI_RS10935 or SFRI_RS11455 or gltB or SFRI_RS15255 or MetaCyc_GIXS_3064_MONOMER or MetaCyc_GIXS_3065_MONOMER.
- NH4(+) + D-glutamate <=> D-glutamine + H2O in the intracellular. D-Glutamine amidohydrolase (EC 3.5.1.2, 3.5.1.35, 3.5.1.38), encoded by glsB.
- L-glutamate <=> D-glutamate in the intracellular. glutamate racemase (EC 5.1.1.3), encoded by murI or MetaCyc_GIXS_129_MONOMER.
- H(+) + ADP + phosphate + UDP-N-acetylmuramoyl-L-alanyl-D-glutamate(4-) <=> UDP-N-acetylmuramoyl-L-alaninate(3-) + ATP + D-glutamate in the intracellular. UDP-N-acetylmuramoyl-L-alanine:D-glutamate ligase(ADP-forming) (EC 6.3.2.9), encoded by murD or MetaCyc_GIXS_3934_MONOMER.
- H(+) + UDP-N-acetylmuramoyl-L-alaninate(3-) + ADP + phosphate <=> ATP + L-alanine zwitterion + UDP-N-acetyl-alpha-D-muramate in the intracellular. UDP-N-acetylmuramate:L-alanine ligase (ADP-forming) (EC 6.3.2.8), encoded by murC or MetaCyc_GIXS_3931_MONOMER.

Genes: SFRI_RS11455, SFRI_RS10935, gltB, SFRI_RS15255, MetaCyc_GIXS_2304_MONOMER, glsB, glnA, SFRI_RS15560, MetaCyc_GIXS_571_MONOMER, MetaCyc_GIXS_657_MONOMER, MetaCyc_GIXS_1667_MONOMER, MetaCyc_GIXS_2841_MONOMER, MetaCyc_GIXS_1015_MONOMER, MetaCyc_GIXS_1016_MONOMER, MetaCyc_GIXS_2981_MONOMER, MetaCyc_GIXS_3064_MONOMER, MetaCyc_GIXS_3065_MONOMER, murC, MetaCyc_GIXS_3931_MONOMER, murD, MetaCyc_GIXS_3934_MONOMER, murI, MetaCyc_GIXS_129_MONOMER

Subsystem: D-Glutamine and D-glutamate metabolism